A KEGG organism pathway
Organism: Leisingera sp. NJS204 (Prokaryotes > Bacteria > Alphaproteobacteria > Leisingera) (part 5 of 8)
Genes are placed on KEGG's reference pathway by orthology. The organism may not use every step.

## Reaction sequence 79
Step 4: O-Phospho-4-hydroxy-L-threonine <=> 2-Amino-3-oxo-4-phosphonooxybutyrate. O-Phospho-4-hydroxy-L-threonine + NAD+ <=> 2-Amino-3-oxo-4-phosphonooxybutyrate + NADH + H+ (R05681, EC 1.1.1.262). Catalysed by 4-hydroxythreonine-4-phosphate dehydrogenase: pdxA (ETW24_11455).
Step 5: 2-Amino-3-oxo-4-phosphonooxybutyrate <=> 3-Amino-2-oxopropyl phosphate. 2-Amino-3-oxo-4-phosphonooxybutyrate <=> 3-Amino-2-oxopropyl phosphate + CO2 (R07406, EC 1.1.1.262). Catalysed by 4-hydroxythreonine-4-phosphate dehydrogenase: pdxA.
Step 6: 3-Amino-2-oxopropyl phosphate <=> Pyridoxine phosphate. 3-Amino-2-oxopropyl phosphate + 1-Deoxy-D-xylulose 5-phosphate <=> Pyridoxine phosphate + Orthophosphate + 2 H2O (R05838, EC 2.6.99.2). Catalysed by pyridoxine 5-phosphate synthase: ETW24_00750.
Step 7: Pyridoxine phosphate <=> Pyridoxal phosphate. Pyridoxine phosphate + Oxygen <=> Hydrogen peroxide + Pyridoxal phosphate (R00278, EC 1.4.3.5). Catalysed by pyridoxamine 5'-phosphate oxidase: pdxH (ETW24_10050).

## Reaction sequence 80 (genes listed for only part of it)
Step 1: Betaine <=> N,N-Dimethylglycine. Reaction R13016. No gene is listed for this step.
Step 2: N,N-Dimethylglycine <=> Sarcosine. N,N-Dimethylglycine + Tetrahydrofolate + Electron-transferring flavoprotein <=> Sarcosine + 5,10-Methylenetetrahydrofolate + Reduced electron-transferring flavoprotein (R01565, EC 1.5.8.4). Catalysed by dimethylglycine dehydrogenase: ETW24_01830, ETW24_04590, ETW24_05260, ETW24_11035, ETW24_15600, ETW24_18640, ETW24_20765, ETW24_21005.
Step 3: Sarcosine <=> Glycine. Sarcosine + H2O + Oxygen <=> Glycine + Formaldehyde + Hydrogen peroxide (R00610, EC 1.5.3.1). Catalysed by sarcosine oxidase, subunit alpha: ETW24_10945; sarcosine oxidase, subunit beta: ETW24_10955; sarcosine oxidase, subunit delta: ETW24_10950; sarcosine oxidase, subunit gamma: ETW24_10940. Alternatively: Sarcosine + Tetrahydrofolate + Oxygen <=> Glycine + 5,10-Methylenetetrahydrofolate + Hydrogen peroxide (R12967, EC 1.5.3.24). Catalysed by sarcosine oxidase, subunit alpha: ETW24_10945; sarcosine oxidase, subunit beta: ETW24_10955; sarcosine oxidase, subunit delta: ETW24_10950; sarcosine oxidase, subunit gamma: ETW24_10940.
Step 4: Glycine <=> L-Serine. Reaction R00945 (ETW24_08135, ETW24_17875), as in step 1 of reaction sequence 30.
Step 5: L-Serine <=> Pyruvate. L-Serine <=> Pyruvate + Ammonia (R00220, EC 4.3.1.17, 4.3.1.19). Catalysed by L-serine dehydratase: ETW24_06710; threonine dehydratase: eutB (ETW24_15280), ETW24_16185, ilvA (ETW24_19845), ETW24_20550.

## Reaction sequence 81 (genes listed for only part of it)
Step 1: Sulfur-carrier protein <=> Adenylyl-[sulfur-carrier protein]. Reaction R07459. No gene is listed for this step.
Step 2: Adenylyl-[sulfur-carrier protein] <=> Thiocarboxy-[sulfur-carrier protein]. Reaction R07461. No gene is listed for this step.
Step 3: New starting compound: Glycine <=> Iminoglycine. Glycine + Oxygen <=> Iminoglycine + Hydrogen peroxide (R07463, EC 1.4.3.19). Catalysed by glycine oxidase: ETW24_13455, ETW24_16580.
Step 4: 1-Deoxy-D-xylulose 5-phosphate + Iminoglycine + Thiocarboxy-[sulfur-carrier protein] <=> 2-[(2R,5Z)-2-Carboxy-4-methylthiazol-5(2H)-ylidene]ethyl phosphate. 1-Deoxy-D-xylulose 5-phosphate + Iminoglycine + Thiocarboxy-[sulfur-carrier protein] <=> 2-[(2R,5Z)-2-Carboxy-4-methylthiazol-5(2H)-ylidene]ethyl phosphate + Sulfur-carrier protein + 2 H2O (R10247, EC 2.8.1.10). Catalysed by thiazole synthase: ETW24_13465.
Step 5: 2-[(2R,5Z)-2-Carboxy-4-methylthiazol-5(2H)-ylidene]ethyl phosphate <=> 2-(2-Carboxy-4-methylthiazol-5-yl)ethyl phosphate. Reaction R09977. No gene is listed for this step.
Step 6: New starting compound: Aminoimidazole ribotide <=> 4-Amino-2-methyl-5-(phosphooxymethyl)pyrimidine. Aminoimidazole ribotide + S-Adenosyl-L-methionine <=> 4-Amino-2-methyl-5-(phosphooxymethyl)pyrimidine + 5'-Deoxyadenosine + L-Methionine + Formate + CO (R03472, EC 4.1.99.17). Catalysed by phosphomethylpyrimidine synthase: thiC (ETW24_13450).
Step 7: 4-Amino-2-methyl-5-(phosphooxymethyl)pyrimidine <=> 4-Amino-5-hydroxymethyl-2-methylpyrimidine diphosphate. ATP + 4-Amino-2-methyl-5-(phosphooxymethyl)pyrimidine <=> ADP + 4-Amino-5-hydroxymethyl-2-methylpyrimidine diphosphate (R04509, EC 2.7.4.7). Catalysed by hydroxymethylpyrimidine/phosphomethylpyrimidine kinase: ETW24_13480.
Step 8: 4-Amino-5-hydroxymethyl-2-methylpyrimidine diphosphate + 2-(2-Carboxy-4-methylthiazol-5-yl)ethyl phosphate <=> Thiamin monophosphate. 4-Amino-5-hydroxymethyl-2-methylpyrimidine diphosphate + 2-(2-Carboxy-4-methylthiazol-5-yl)ethyl phosphate <=> Thiamin monophosphate + Diphosphate + CO2 (R10712, EC 2.5.1.3). Catalysed by thiamine-phosphate pyrophosphorylase: ETW24_09345, ETW24_13470.
Step 9: Thiamin monophosphate <=> Thiamin diphosphate. Reaction R00617. No gene is listed for this step.

## Reaction sequence 82 (genes listed for only part of it)
Step 1: D-Galactonate <=> 2-Dehydro-3-deoxy-D-galactonate. D-Galactonate <=> 2-Dehydro-3-deoxy-D-galactonate + H2O (R03033, EC 4.2.1.6). Catalysed by galactonate dehydratase: ETW24_16225, ETW24_20935.
Step 2: 2-Dehydro-3-deoxy-D-galactonate <=> 2-Dehydro-3-deoxy-6-phospho-D-galactonate. ATP + 2-Dehydro-3-deoxy-D-galactonate <=> ADP + 2-Dehydro-3-deoxy-6-phospho-D-galactonate (R03387, EC 2.7.1.58). Catalysed by 2-dehydro-3-deoxygalactonokinase: ETW24_15040.
Step 3: 2-Dehydro-3-deoxy-6-phospho-D-galactonate <=> D-Glyceraldehyde 3-phosphate. Reaction R01064. No gene is listed for this step.
Step 4: D-Glyceraldehyde 3-phosphate <=> 3-Phospho-D-glyceroyl phosphate. Reaction R01061 (gap, ETW24_14925), as in step 5 of reaction sequence 11.
Step 5: 3-Phospho-D-glyceroyl phosphate <=> 3-Phospho-D-glycerate. Reaction R01512 (ETW24_10425), as in step 4 of reaction sequence 11.

## Reaction sequence 83
Step 1: Chorismate <=> Prephenate (R01715, EC 5.4.99.5). Catalysed by chorismate mutase: ETW24_00505.
Step 2: Prephenate <=> Phenylpyruvate. Prephenate <=> Phenylpyruvate + H2O + CO2 (R01373, EC 4.2.1.51, 4.2.1.91). Catalysed by cyclohexadienyl dehydratase: ETW24_21305; prephenate dehydratase: ETW24_03385.
Step 3: Phenylpyruvate <=> L-Phenylalanine. L-Phenylalanine + 2-Oxoglutarate <=> Phenylpyruvate + L-Glutamate (R00694, EC 2.6.1.1, 2.6.1.9). Catalysed by aspartate aminotransferase: ETW24_07545, ETW24_21540, ETW24_22855; aspartate aminotransferase: ETW24_16785; histidinol-phosphate aminotransferase: ETW24_05800, ETW24_06605, ETW24_21040.

## Reaction sequence 84 (genes listed for only part of it)
Step 1: L-Glutamate <=> 4-Aminobutanoate. Reaction R00261. No gene is listed for this step.
Step 2: 4-Aminobutanoate <=> Succinate semialdehyde. 4-Aminobutanoate + Pyruvate <=> Succinate semialdehyde + L-Alanine (R10178, EC 2.6.1.96). Catalysed by 4-aminobutyrate---pyruvate transaminase: ETW24_13310.
Step 3: Succinate semialdehyde <=> Succinate. Succinate semialdehyde + NAD+ + H2O <=> Succinate + NADH + H+ (R00713, EC 1.2.1.16). Catalysed by succinate-semialdehyde dehydrogenase / glutarate-semialdehyde dehydrogenase: ETW24_01320, ETW24_16940. Alternatively: Succinate semialdehyde + NADP+ + H2O <=> Succinate + NADPH + H+ (R00714, EC 1.2.1.16, 1.2.1.79). Catalysed by succinate-semialdehyde dehydrogenase / glutarate-semialdehyde dehydrogenase: ETW24_01320, ETW24_16940.

## Reaction sequence 85 (genes listed for only part of it)
Step 1: L-Methionine <=> S-Adenosyl-L-methionine. Orthophosphate + Diphosphate + S-Adenosyl-L-methionine <=> ATP + L-Methionine + H2O (R00177, EC 2.5.1.6). Catalysed by S-adenosylmethionine synthetase: ETW24_01730.
Step 2: S-Adenosyl-L-methionine <=> S-Adenosyl-L-homocysteine. S-Adenosyl-L-methionine + DNA cytosine <=> S-Adenosyl-L-homocysteine + 5-Methylcytosine in DNA (R04858, EC 2.1.1.37). Catalysed by DNA (cytosine-5)-methyltransferase 1: ETW24_01190, ETW24_05580, ETW24_13285.
Step 3: S-Adenosyl-L-homocysteine <=> L-Homocysteine. S-Adenosyl-L-homocysteine + H2O <=> Adenosine + L-Homocysteine (R00192, EC 3.13.2.1). Catalysed by adenosylhomocysteinase: ETW24_20110.
Step 4: L-Serine + L-Homocysteine <=> L-Cystathionine. Reaction R01290. No gene is listed for this step.

## Reaction sequence 86 (genes listed for only part of it)
Step 1: L-Arginine <=> Agmatine. Reaction R00566. No gene is listed for this step.
Step 2: Agmatine <=> Putrescine. Agmatine + H2O <=> Putrescine + Urea (R01157, EC 3.5.3.11). Catalysed by agmatinase: speB (ETW24_11500), speB (ETW24_20750), speB (ETW24_20930).
Step 3: New starting compound: S-Adenosyl-L-methionine <=> S-Adenosylmethioninamine. S-Adenosyl-L-methionine + H+ <=> S-Adenosylmethioninamine + CO2 (R00178, EC 4.1.1.50). Catalysed by S-adenosylmethionine decarboxylase: speD (ETW24_09010).
Step 4: S-Adenosylmethioninamine + Putrescine <=> Spermidine. S-Adenosylmethioninamine + Putrescine <=> 5'-Methylthioadenosine + Spermidine (R01920, EC 2.5.1.16). Catalysed by spermidine synthase: ETW24_06870, ETW24_09005, ETW24_16445.

## Reaction sequence 87 (genes listed for only part of it)
Step 1: Putrescine <=> gamma-L-Glutamylputrescine. Reaction R07414. No gene is listed for this step.
Step 2: gamma-L-Glutamylputrescine <=> gamma-Glutamyl-gamma-aminobutyraldehyde. gamma-L-Glutamylputrescine + H2O + Oxygen <=> gamma-Glutamyl-gamma-aminobutyraldehyde + Ammonia + Hydrogen peroxide (R07415, EC 1.4.3.-). Catalysed by gamma-glutamylputrescine oxidase: ETW24_11990.
Step 3: gamma-Glutamyl-gamma-aminobutyraldehyde <=> 4-(L-gamma-Glutamylamino)butanoate. gamma-Glutamyl-gamma-aminobutyraldehyde + NAD+ + H2O <=> 4-(L-gamma-Glutamylamino)butanoate + NADH + H+ (R07417, EC 1.2.1.99). Catalysed by 4-(gamma-glutamylamino)butanal dehydrogenase: ETW24_04430, ETW24_05515, ETW24_21170. Alternatively: gamma-Glutamyl-gamma-aminobutyraldehyde + NADP+ + H2O <=> 4-(L-gamma-Glutamylamino)butanoate + NADPH + H+ (R07418, EC 1.2.1.99). Catalysed by 4-(gamma-glutamylamino)butanal dehydrogenase: ETW24_04430, ETW24_05515, ETW24_21170.
Step 4: 4-(L-gamma-Glutamylamino)butanoate <=> 4-Aminobutanoate. Reaction R07419. No gene is listed for this step.

## Reaction sequence 88 (genes listed for only part of it)
Step 1: D-Ribulose 5-phosphate <=> D-Arabinose 5-phosphate. D-Arabinose 5-phosphate <=> D-Ribulose 5-phosphate (R01530, EC 5.3.1.13). Catalysed by arabinose-5-phosphate isomerase: ETW24_19565.
Step 2: D-Arabinose 5-phosphate <=> 3-Deoxy-D-manno-octulosonate 8-phosphate. 3-Deoxy-D-manno-octulosonate 8-phosphate + Orthophosphate <=> Phosphoenolpyruvate + D-Arabinose 5-phosphate + H2O (R03254, EC 2.5.1.55). Catalysed by 2-dehydro-3-deoxyphosphooctonate aldolase (KDO 8-P synthase): ETW24_06355.
Step 3: 3-Deoxy-D-manno-octulosonate 8-phosphate <=> 3-Deoxy-D-manno-octulosonate. Reaction R03350. No gene is listed for this step.
Step 4: 3-Deoxy-D-manno-octulosonate <=> CMP-3-deoxy-D-manno-octulosonate. CTP + 3-Deoxy-D-manno-octulosonate <=> Diphosphate + CMP-3-deoxy-D-manno-octulosonate (R03351, EC 2.7.7.38). Catalysed by 3-deoxy-manno-octulosonate cytidylyltransferase (CMP-KDO synthetase): ETW24_19625, ETW24_22185.

## Reaction sequence 89 (genes listed for only part of it)
Step 1: L-Valine <=> 3-Methyl-2-oxobutanoic acid. Reaction R01214 (ETW24_19375, ETW24_19875, ETW24_22630), as in step 5 of reaction sequence 5.
Step 2: 3-Methyl-2-oxobutanoic acid <=> 2-Dehydropantoate. 5,10-Methylenetetrahydrofolate + 3-Methyl-2-oxobutanoic acid + H2O <=> Tetrahydrofolate + 2-Dehydropantoate (R01226, EC 2.1.2.11). Catalysed by 3-methyl-2-oxobutanoate hydroxymethyltransferase: panB (ETW24_18505).
Step 3: 2-Dehydropantoate <=> (R)-Pantoate. Reaction R02472. No gene is listed for this step.
Step 4: New starting compound: L-Aspartate <=> beta-Alanine. Reaction R00489. No gene is listed for this step.
Step 5: (R)-Pantoate + beta-Alanine <=> Pantothenate. ATP + (R)-Pantoate + beta-Alanine <=> AMP + Diphosphate + Pantothenate (R02473, EC 6.3.2.1). Catalysed by pantoate--beta-alanine ligase: ETW24_18500.

## Reaction sequence 90 (genes listed for only part of it)
Step 1: Pyruvate <=> (R)-2-Methylmalate. Reaction R07399. No gene is listed for this step.
Step 2: (R)-2-Methylmalate <=> 2-Methylmaleate. (R)-2-Methylmalate <=> 2-Methylmaleate + H2O (R03896, EC 4.2.1.35). Catalysed by 3-isopropylmalate/(R)-2-methylmalate dehydratase large subunit: leuC; 3-isopropylmalate/(R)-2-methylmalate dehydratase small subunit: leuD.
Step 3: 2-Methylmaleate <=> D-erythro-3-Methylmalate. 2-Methylmaleate + H2O <=> D-erythro-3-Methylmalate (R03898, EC 4.2.1.35). Catalysed by 3-isopropylmalate/(R)-2-methylmalate dehydratase large subunit: leuC; 3-isopropylmalate/(R)-2-methylmalate dehydratase small subunit: leuD.
Step 4: D-erythro-3-Methylmalate <=> 2-Oxobutanoate. 2-Oxobutanoate + CO2 + NADH + H+ <=> D-erythro-3-Methylmalate + NAD+ (R00994, EC 1.1.1.85). Catalysed by 3-isopropylmalate dehydrogenase: leuB.

## Reaction sequence 91 (genes listed for only part of it)
Step 1: 5-(2-Hydroxyethyl)-4-methylthiazole <=> 4-Methyl-5-(2-phosphooxyethyl)thiazole. Reaction R04448. No gene is listed for this step.
Step 2: New starting compound: 4-Amino-5-hydroxymethyl-2-methylpyrimidine <=> 4-Amino-2-methyl-5-(phosphooxymethyl)pyrimidine. ATP + 4-Amino-5-hydroxymethyl-2-methylpyrimidine <=> ADP + 4-Amino-2-methyl-5-(phosphooxymethyl)pyrimidine (R03471, EC 2.7.1.49). Catalysed by hydroxymethylpyrimidine/phosphomethylpyrimidine kinase: ETW24_13480.
Step 3: 4-Amino-2-methyl-5-(phosphooxymethyl)pyrimidine <=> 4-Amino-5-hydroxymethyl-2-methylpyrimidine diphosphate. Reaction R04509 (ETW24_13480), as in step 7 of reaction sequence 81.
Step 4: 4-Amino-5-hydroxymethyl-2-methylpyrimidine diphosphate + 4-Methyl-5-(2-phosphooxyethyl)thiazole <=> Thiamin monophosphate. 4-Amino-5-hydroxymethyl-2-methylpyrimidine diphosphate + 4-Methyl-5-(2-phosphooxyethyl)thiazole <=> Diphosphate + Thiamin monophosphate (R03223, EC 2.5.1.3). Catalysed by thiamine-phosphate pyrophosphorylase: ETW24_09345, ETW24_13470.

## Reaction sequence 92 (genes listed for only part of it)
Step 1: 1,6-Anhydro-N-acetyl-beta-muramate <=> N-Acetylmuramic acid 6-phosphate. ATP + 1,6-Anhydro-N-acetyl-beta-muramate + H2O <=> ADP + N-Acetylmuramic acid 6-phosphate (R12755, EC 2.7.1.170). Catalysed by anhydro-N-acetylmuramic acid kinase: ETW24_11585.
Step 2: N-Acetylmuramic acid 6-phosphate <=> N-Acetylmuramate. Reaction R11785. No gene is listed for this step.
Step 3: N-Acetylmuramate <=> N-Acetylmuramic acid alpha-1-phosphate. N-Acetylmuramate + ATP <=> N-Acetylmuramic acid alpha-1-phosphate + ADP (R11024, EC 2.7.1.221). Catalysed by N-acetylmuramate 1-kinase: ETW24_20070.
Step 4: N-Acetylmuramic acid alpha-1-phosphate <=> UDP-N-acetylmuramate. N-Acetylmuramic acid alpha-1-phosphate + UTP <=> UDP-N-acetylmuramate + Diphosphate (R11025, EC 2.7.7.99). Catalysed by N-acetyl-alpha-D-muramate 1-phosphate uridylyltransferase: ETW24_20065.

## Reaction sequence 93 (genes listed for only part of it)
Step 1: Triacylglycerol <=> 1,2-Diacyl-sn-glycerol. Triacylglycerol + H2O <=> 1,2-Diacyl-sn-glycerol + Fatty acid (R02250, EC 3.1.1.3). Catalysed by triacylglycerol lipase: ETW24_06060.
Step 2: 1,2-Diacyl-sn-glycerol <=> 1-Acylglycerol. 1,2-Diacyl-sn-glycerol + H2O <=> 1-Acylglycerol + Fatty acid (R02687, EC 3.1.1.3). Catalysed by triacylglycerol lipase: ETW24_06060.
Step 3: 1-Acylglycerol <=> Glycerol. Reaction R01351. No gene is listed for this step.

## Reaction sequence 94 (genes listed for only part of it)
Step 1: Catechol <=> cis,cis-Muconate. Reaction R00817. No gene is listed for this step.
Step 2: cis,cis-Muconate <=> (S)-5-Oxo-2,5-dihydrofuran-2-acetate (R06989, EC 5.5.1.1). Catalysed by muconate cycloisomerase: ETW24_14225.
Step 3: (S)-5-Oxo-2,5-dihydrofuran-2-acetate <=> 2-Oxo-2,3-dihydrofuran-5-acetate. Reaction R06990. No gene is listed for this step.
Step 4: 2-Oxo-2,3-dihydrofuran-5-acetate <=> 3-Oxoadipate. 2-Oxo-2,3-dihydrofuran-5-acetate + H2O <=> 3-Oxoadipate (R02991, EC 3.1.1.24). Catalysed by 3-oxoadipate enol-lactonase: pcaD (ETW24_16195).

## Reaction sequence 95 (genes listed for only part of it)
Step 1: UDP-N-acetyl-alpha-D-glucosamine <=> UDP-N-acetyl-2-amino-2-deoxy-D-glucuronate. UDP-N-acetyl-alpha-D-glucosamine + 2 NAD+ + H2O <=> UDP-N-acetyl-2-amino-2-deoxy-D-glucuronate + 2 NADH + 2 H+ (R00421, EC 1.1.1.136). Catalysed by UDP-N-acetyl-D-glucosamine/UDP-N-acetyl-D-galactosamine dehydrogenase: tviB (ETW24_21620).
Step 2: UDP-N-acetyl-2-amino-2-deoxy-D-glucuronate <=> UDP-N-acetyl-D-galactosaminuronic acid. Reaction R08706. No gene is listed for this step.
Step 3: From the substrate of step 1: UDP-N-acetyl-alpha-D-glucosamine <=> UDP-N-acetyl-D-galactosamine. Reaction R00418. No gene is listed for this step.
Step 4: UDP-N-acetyl-D-galactosamine <=> UDP-N-acetyl-D-galactosaminuronic acid. UDP-N-acetyl-D-galactosamine + 2 NAD+ + H2O <=> UDP-N-acetyl-D-galactosaminuronic acid + 2 NADH + 2 H+ (R06894, EC 1.1.1.-). Catalysed by UDP-N-acetyl-D-glucosamine/UDP-N-acetyl-D-galactosamine dehydrogenase: tviB.

## Further reactions
  Delta7-Avenasterol <=> 5-Dehydroavenasterol. Delta7-Avenasterol + 2 Ferrocytochrome b5 + Oxygen + 2 H+ <=> 5-Dehydroavenasterol + 2 Ferricytochrome b5 + 2 H2O (R07486, EC 1.14.19.20). Catalysed by Delta7-sterol 5-desaturase: ETW24_11920.
  Episterol <=> 5-Dehydroepisterol. Episterol + 2 Ferrocytochrome b5 + Oxygen + 2 H+ <=> 5-Dehydroepisterol + 2 Ferricytochrome b5 + 2 H2O (R07491, EC 1.14.19.20). Catalysed by Delta7-sterol 5-desaturase: ETW24_11920.
  Lathosterol <=> 7-Dehydrocholesterol. Lathosterol + 2 Ferrocytochrome b5 + Oxygen + 2 H+ <=> 7-Dehydrocholesterol + 2 Ferricytochrome b5 + 2 H2O (R07215, EC 1.14.19.20). Catalysed by Delta7-sterol 5-desaturase: ETW24_11920.
  2-Hydroxymuconate <=> gamma-Oxalocrotonate (R03966, EC 5.3.2.6). Catalysed by 4-oxalocrotonate tautomerase: ETW24_01620, ETW24_21395.
  4-Hydroxy-2-oxopentanoate <=> Pyruvate + Acetaldehyde. Acetaldehyde + Pyruvate <=> 4-Hydroxy-2-oxopentanoate (R00750, EC 4.1.3.39). Catalysed by 4-hydroxy 2-oxovalerate aldolase: ETW24_22180, dmpG (ETW24_22845).
  Acetaldehyde <=> Acetyl-CoA. Acetaldehyde + CoA + NAD+ <=> Acetyl-CoA + NADH + H+ (R00228, EC 1.2.1.10). Catalysed by acetaldehyde dehydrogenase: ETW24_22850.
  2-Hydroxy-5-methyl-cis,cis-muconate <=> 2-Oxo-5-methyl-cis-muconate (R05389, EC 5.3.2.6). Catalysed by 4-oxalocrotonate tautomerase: ETW24_01620, ETW24_21395.
  2-Oxoglutarate <=> L-Glutamate. L-Glutamate + NADP+ + H2O <=> 2-Oxoglutarate + Ammonia + NADPH + H+ (R00248, EC 1.4.1.13, 1.4.1.3). Catalysed by glutamate dehydrogenase (NAD(P)+): ETW24_13785; glutamate synthase (NADPH) large chain: gltB (ETW24_19520); glutamate synthase (NADPH) small chain: ETW24_19530.
  5'-Methylthioadenosine <=> S-Methyl-5-thio-D-ribose 1-phosphate. 5'-Methylthioadenosine + Orthophosphate <=> Adenine + S-Methyl-5-thio-D-ribose 1-phosphate (R01402, EC 2.4.2.28). Catalysed by 5'-methylthioadenosine phosphorylase: ETW24_14475; purine-nucleoside/S-methyl-5'-thioadenosine phosphorylase / adenosine deaminase: pgeF.
  S-Methyl-5-thio-D-ribose 1-phosphate <=> S-Methyl-5-thio-D-ribulose 1-phosphate (R04420, EC 5.3.1.23). Catalysed by methylthioribose-1-phosphate isomerase: mtnA (ETW24_09825).
  Geranylgeranyl diphosphate <=> Prephytoene diphosphate. 2 Geranylgeranyl diphosphate <=> Diphosphate + Prephytoene diphosphate (R02065, EC 2.5.1.32). Catalysed by 15-cis-phytoene synthase: ETW24_09750.
  Prephytoene diphosphate <=> 15-cis-Phytoene. Prephytoene diphosphate <=> Diphosphate + 15-cis-Phytoene (R04218, EC 2.5.1.32). Catalysed by 15-cis-phytoene synthase: ETW24_09750.
  Phosphoenolpyruvate <=> Pyruvate. ATP + Pyruvate <=> ADP + Phosphoenolpyruvate (R00200, EC 2.7.1.40). Catalysed by pyruvate kinase: pyk (ETW24_03130).
  5-Methylphenazine-1-carboxylate <=> Pyocyanine. 5-Methylphenazine-1-carboxylate + NADH + Oxygen <=> Pyocyanine + NAD+ + CO2 + H2O (R11346, EC 1.14.13.218). Catalysed by 5-methylphenazine-1-carboxylate 1-monooxygenase: ETW24_18490.
  5-Oxopentanoate <=> Glutarate. 5-Oxopentanoate + NAD+ + H2O <=> Glutarate + NADH + H+ (R02401, EC 1.2.1.20). Catalysed by succinate-semialdehyde dehydrogenase / glutarate-semialdehyde dehydrogenase: ETW24_01320, ETW24_16940.
  Glutaryl-CoA <=> Crotonoyl-CoA. Glutaryl-CoA + Electron-transferring flavoprotein <=> Crotonoyl-CoA + Reduced electron-transferring flavoprotein + CO2 (R02488, EC 1.3.8.6). Catalysed by glutaryl-CoA dehydrogenase: ETW24_09720, ETW24_16040.
  L-Pipecolate <=> (S)-2,3,4,5-Tetrahydropyridine-2-carboxylate. (S)-2,3,4,5-Tetrahydropyridine-2-carboxylate <=> L-Pipecolate (R08414). Catalysed by L-pipecolate oxidase: ETW24_21560.
  L-2-Aminoadipate 6-semialdehyde <=> L-2-Aminoadipate (R13037). Catalysed by L-aminoadipate-semialdehyde dehydrogenase: ETW24_21555.
  N6-(L-1,3-Dicarboxypropyl)-L-lysine <=> L-Lysine. N6-(L-1,3-Dicarboxypropyl)-L-lysine + NAD+ + H2O <=> L-Lysine + 2-Oxoglutarate + NADH + H+ (R00715, EC 1.5.1.7). Catalysed by saccharopine dehydrogenase (NAD+, L-lysine forming): ETW24_00170.
  2-Phosphoglycolate <=> Glycolate. 2-Phosphoglycolate + H2O <=> Glycolate + Orthophosphate (R01334, EC 3.1.3.18). Catalysed by phosphoglycolate phosphatase: ETW24_12855, ETW24_13885, ETW24_17250.
  Glycolate + Oxygen <=> Glyoxylate + Hydrogen peroxide (R00475, EC 1.1.3.15). Catalysed by glycolate dehydrogenase FAD-linked subunit: ETW24_16975; glycolate dehydrogenase FAD-binding subunit: ETW24_16970; glycolate dehydrogenase iron-sulfur subunit: glcF (ETW24_16965).
  Glyoxylate + L-Glutamate <=> 2-Oxoglutarate + Glycine. Glycine + 2-Oxoglutarate <=> Glyoxylate + L-Glutamate (R00372, EC 2.6.1.44). Catalysed by alanine-glyoxylate transaminase / serine-glyoxylate transaminase / serine-pyruvate transaminase: ETW24_21895.
  Glyoxylate <=> Glycine. L-Alanine + Glyoxylate <=> Pyruvate + Glycine (R00369, EC 2.6.1.44). Catalysed by alanine-glyoxylate transaminase / serine-glyoxylate transaminase / serine-pyruvate transaminase: ETW24_21895.
  Hydroxypyruvate <=> D-Glycerate. D-Glycerate + NADP+ <=> Hydroxypyruvate + NADPH + H+ (R01392, EC 1.1.1.79, 1.1.1.81). Catalysed by glyoxylate/hydroxypyruvate reductase: ETW24_01985, ETW24_14895.
  D-Ribulose 1-phosphate <=> Glycerone phosphate. D-Ribulose 1-phosphate <=> Glycerone phosphate + Glycolaldehyde (R12696, EC 4.1.2.17). Catalysed by L-fuculose-phosphate aldolase: ETW24_09820.
  Demethylmenaquinol <=> Menaquinol. Demethylmenaquinol + S-Adenosyl-L-methionine <=> Menaquinol + S-Adenosyl-L-homocysteine (R09736, EC 2.1.1.163). Catalysed by demethylmenaquinone methyltransferase / 2-methoxy-6-polyprenyl-1,4-benzoquinol methylase: ubiE.
  trans-Cinnamate <=> cis-3-(3-Carboxyethenyl)-3,5-cyclohexadiene-1,2-diol. trans-Cinnamate + Oxygen + NADH + H+ <=> cis-3-(3-Carboxyethenyl)-3,5-cyclohexadiene-1,2-diol + NAD+ (R06783, EC 1.14.12.19). Catalysed by 3-phenylpropionate/trans-cinnamate dioxygenase ferredoxin reductase component: ETW24_16720; 3-phenylpropionate/trans-cinnamate dioxygenase ferredoxin component: ETW24_08095.
  trans-3-Hydroxycinnamate <=> trans-2,3-Dihydroxycinnamate. trans-3-Hydroxycinnamate + Oxygen + NADH + H+ <=> trans-2,3-Dihydroxycinnamate + H2O + NAD+ (R06787, EC 1.14.13.127). Catalysed by 3-(3-hydroxy-phenyl)propionate hydroxylase: ETW24_00420.
  Coproporphyrin III <=> Fe-coproporphyrin III. Fe-coproporphyrin III + 2 H+ <=> Coproporphyrin III + Fe2+ (R11329, EC 4.99.1.9). Catalysed by protoporphyrin/coproporphyrin ferrochelatase: ETW24_19765.
  (Z)-But-2-ene-1,2,3-tricarboxylate <=> (2S,3R)-3-Hydroxybutane-1,2,3-tricarboxylate. (2S,3R)-3-Hydroxybutane-1,2,3-tricarboxylate <=> (Z)-But-2-ene-1,2,3-tricarboxylate + H2O (R04425, EC 4.2.1.99). Catalysed by aconitate hydratase A / 2-methylisocitrate dehydratase: acnA.
  Oxaloacetate <=> L-Aspartate. L-Aspartate + 2-Oxoglutarate <=> Oxaloacetate + L-Glutamate (R00355, EC 2.6.1.1). Catalysed by aspartate aminotransferase: ETW24_07545, ETW24_21540, ETW24_22855; aspartate aminotransferase: ETW24_16785.
  Glycine <=> 5-Aminolevulinate. Succinyl-CoA + Glycine <=> 5-Aminolevulinate + CoA + CO2 (R00830, EC 2.3.1.37). Catalysed by 5-aminolevulinate synthase: hemA (ETW24_12185).
  N-Acetyl-L-citrulline <=> L-Citrulline. N-Acetyl-L-citrulline + H2O <=> Acetate + L-Citrulline (R09107, EC 3.5.1.16). Catalysed by acetylornithine deacetylase: argE.
  Anthraniloyl-CoA <=> 2-Methylquinolin-4-ol. Anthraniloyl-CoA + 2 Malonyl-CoA <=> 2-Methylquinolin-4-ol + 3 CO2 + 3 CoA (R12049, EC 2.3.1.-). Catalysed by acyl carrier protein: ETW24_09595, ETW24_10585.
  Indoleglycerol phosphate <=> Indole. Indoleglycerol phosphate <=> Indole + D-Glyceraldehyde 3-phosphate (R02340, EC 4.2.1.20). Catalysed by tryptophan synthase alpha chain: ETW24_15800; tryptophan synthase beta chain: trpB.
  Acetyl phosphate <=> Acetyl-CoA. Acetyl-CoA + Orthophosphate <=> CoA + Acetyl phosphate (R00230, EC 2.3.1.8). Catalysed by phosphate acetyltransferase: pta (ETW24_16530).
  Acetate <=> Acetyl-CoA. ATP + Acetate + CoA <=> AMP + Diphosphate + Acetyl-CoA (R00235, EC 6.2.1.1). Catalysed by acetyl-CoA synthetase: acs (ETW24_08765), ETW24_12820.
  5,10-Methylenetetrahydrofolate <=> 5-Methyltetrahydrofolate. 5-Methyltetrahydrofolate + NAD+ <=> 5,10-Methylenetetrahydrofolate + NADH + H+ (R07168, EC 1.5.1.54). Catalysed by methylenetetrahydrofolate reductase (NADH): ETW24_09915, metF (ETW24_11880).
  L-4-Hydroxyphenylglycine + L-Arginine + L-Serine <=> Nocardicin G. 5 ATP + 3 L-4-Hydroxyphenylglycine + L-Arginine + L-Serine + H2O <=> 5 AMP + 5 Diphosphate + Nocardicin G + L-4-Hydroxyphenylglycyl-L-arginine (R10880). Catalysed by MbtH protein: ETW24_02755.
  2-[(2-Aminoethylcarbamoyl)methyl]-2-hydroxybutanedioate <=> 2-[(L-Alanin-3-ylcarbamoyl)methyl]-3-(2-aminoethylcarbamoyl)-2-hydroxypropanoate. ATP + 2-[(2-Aminoethylcarbamoyl)methyl]-2-hydroxybutanedioate + L-2,3-Diaminopropanoate <=> AMP + Diphosphate + 2-[(L-Alanin-3-ylcarbamoyl)methyl]-3-(2-aminoethylcarbamoyl)-2-hydroxypropanoate (R12311, EC 6.3.2.55). Catalysed by 2-[(L-alanin-3-ylcarbamoyl)methyl]-3-(2-aminoethylcarbamoyl)-2-hydroxypropanoate/diaminobutyryl-citryl-ethanolamine synthase: ETW24_21435.
  Thiamin monophosphate <=> Thiamine. Thiamin monophosphate + H2O <=> Thiamine + Orthophosphate (R02135, EC 3.1.3.100). Catalysed by ribosome biogenesis GTPase / thiamine phosphate phosphatase: rsgA (ETW24_12255).
  Thiamine <=> Thiamin diphosphate. ATP + Thiamine <=> AMP + Thiamin diphosphate (R00619, EC 2.7.6.2). Catalysed by thiamine pyrophosphokinase: ETW24_06700.
  L-Tryptophan <=> Tryptamine. L-Tryptophan <=> Tryptamine + CO2 (R00685, EC 4.1.1.105, 4.1.1.28). Catalysed by aromatic-L-amino-acid/L-tryptophan decarboxylase: ETW24_07495, ETW24_18115.
  2-trans,6-trans-Farnesal <=> Farnesoic acid. 2-trans,6-trans-Farnesal + NAD+ + H2O <=> Farnesoic acid + NADH + H+ (R08146, EC 1.2.1.3). Catalysed by aldehyde dehydrogenase (NAD+): ETW24_00090, ETW24_00140, ETW24_18540, ETW24_21055, ETW24_21140.
  (S)-Malate <=> Glyoxylate. (S)-Malate + CoA <=> Acetyl-CoA + H2O + Glyoxylate (R00472, EC 2.3.3.9). Catalysed by malate synthase: ETW24_13035.
  5-Hydroxyisourate <=> 5-Hydroxy-2-oxo-4-ureido-2,5-dihydro-1H-imidazole-5-carboxylate. 5-Hydroxyisourate + H2O <=> 5-Hydroxy-2-oxo-4-ureido-2,5-dihydro-1H-imidazole-5-carboxylate (R06601, EC 3.5.2.17). Catalysed by 5-hydroxyisourate hydrolase: uraH (ETW24_21930).
  (S)-Allantoin <=> Allantoate. (S)-Allantoin + H2O <=> Allantoate (R02425, EC 3.5.2.5). Catalysed by allantoinase: puuE (ETW24_21925).
  Maleic acid <=> Fumarate (R01087, EC 5.2.1.1). Catalysed by maleate isomerase: ETW24_01780, ETW24_04895, ETW24_04940, eutA (ETW24_15285), ETW24_21035, ETW24_21405.
  L-Threonine <=> 2-Oxobutanoate. L-Threonine <=> 2-Oxobutanoate + Ammonia (R00996, EC 4.3.1.19). Catalysed by threonine dehydratase: eutB, ETW24_16185, ilvA, ETW24_20550.
  L-Cystathionine <=> L-Cysteine. L-Cystathionine + H2O <=> L-Cysteine + Ammonia + 2-Oxobutanoate (R01001, EC 4.4.1.1). Catalysed by cystathionine gamma-lyase: ETW24_20950.
  7,8-Dihydroneopterin 3'-triphosphate <=> 6-Pyruvoyltetrahydropterin. 7,8-Dihydroneopterin 3'-triphosphate <=> 6-Pyruvoyltetrahydropterin + Triphosphate (R04286, EC 4.2.3.12). Catalysed by 6-pyruvoyltetrahydropterin/6-carboxytetrahydropterin synthase: queD.
  L-Tyrosine <=> Tyramine. L-Tyrosine <=> Tyramine + CO2 (R00736, EC 4.1.1.28). Catalysed by aromatic-L-amino-acid/L-tryptophan decarboxylase: ETW24_07495, ETW24_18115.
  Ammonia <=> L-Glutamine. ATP + L-Glutamate + Ammonia <=> ADP + Orthophosphate + L-Glutamine (R00253, EC 6.3.1.2). Catalysed by glutamine synthetase: ETW24_04400, ETW24_04505, glnA (ETW24_10700), ETW24_11975, ETW24_11985, ETW24_14910.
  (2R)-3-Sulfolactate <=> 3-Sulfopyruvate. (2R)-3-Sulfolactate + NAD+ <=> 3-Sulfopyruvate + NADH + H+ (R07136, EC 1.1.1.37). Catalysed by malate dehydrogenase: mdh.
  3-Sulfopyruvate <=> Sulfoacetaldehyde. 3-Sulfopyruvate <=> Sulfoacetaldehyde + CO2 (R05774, EC 4.1.1.79). Catalysed by sulfopyruvate decarboxylase subunit alpha: comD (ETW24_02305); sulfopyruvate decarboxylase subunit beta: comE (ETW24_02300).
  3-Oxopropanoate <=> Acetyl-CoA. 3-Oxopropanoate + CoA + NAD+ <=> Acetyl-CoA + CO2 + NADH + H+ (R00705, EC 1.2.1.18, 1.2.1.27). Catalysed by malonate-semialdehyde dehydrogenase (acetylating) / methylmalonate-semialdehyde dehydrogenase: ETW24_10275.
  3-Oxopropanoate <=> Acetyl-CoA. 3-Oxopropanoate + CoA + NADP+ <=> Acetyl-CoA + CO2 + NADPH + H+ (R00706, EC 1.2.1.18). Catalysed by malonate-semialdehyde dehydrogenase (acetylating) / methylmalonate-semialdehyde dehydrogenase: ETW24_10275.
  O-Phospho-L-homoserine <=> L-Threonine. O-Phospho-L-homoserine + H2O <=> L-Threonine + Orthophosphate (R01466, EC 4.2.3.1). Catalysed by threonine synthase: ETW24_14515.
  Reduced FMN <=> FMN. Reduced FMN + NAD+ <=> FMN + NADH + H+ (R05705, EC 1.5.1.36). Catalysed by flavin-dependent trigonelline monooxygenase, reductase component: ETW24_21335.
  2-Hydroxy-5-carboxymethylmuconate semialdehyde <=> 5-Carboxymethyl-2-hydroxymuconate. 2-Hydroxy-5-carboxymethylmuconate semialdehyde + NAD+ + H2O <=> 5-Carboxymethyl-2-hydroxymuconate + NADH + H+ (R04418, EC 1.2.1.60). Catalysed by 5-carboxymethyl-2-hydroxymuconic-semialdehyde dehydrogenase: hpaE (ETW24_18105).
  5-Carboxymethyl-2-hydroxymuconate <=> 5-Carboxy-2-oxohept-3-enedioate (R04379, EC 5.3.3.10). Catalysed by 5-carboxymethyl-2-hydroxymuconate isomerase: ETW24_18100.
  Trimethylamine <=> 2-(Methylthio)ethanesulfonate. Trimethylamine + Coenzyme M <=> 2-(Methylthio)ethanesulfonate + Dimethylamine (R09124, EC 2.1.1.250). Catalysed by trimethylamine---corrinoid protein Co-methyltransferase: ETW24_01825, ETW24_09095, ETW24_09725, ETW24_13880, ETW24_15595, ETW24_20760, ETW24_21030, ETW24_21195, ETW24_22865.
  Acetoacetate <=> (R)-3-Hydroxybutanoate. (R)-3-Hydroxybutanoate + NAD+ <=> Acetoacetate + NADH + H+ (R01361, EC 1.1.1.30). Catalysed by 3-hydroxybutyrate dehydrogenase: ETW24_09310.
  3-Aminopropanal <=> beta-Alanine. 3-Aminopropanal + NAD+ + H2O <=> beta-Alanine + NADH + H+ (R00904, EC 1.2.1.3). Catalysed by aldehyde dehydrogenase (NAD+): ETW24_00090, ETW24_00140, ETW24_18540, ETW24_21055, ETW24_21140.
  8-Amino-7-(carboxyamino)nonanoate <=> Dethiobiotin. 8-Amino-7-(carboxyamino)nonanoate + ATP <=> Dethiobiotin + ADP + Orthophosphate (R12934, EC 6.3.3.3). Catalysed by dethiobiotin synthetase: bioD.
  Glycolipid 4 <=> Glycolipid 5. UDP-alpha-D-galactofuranose + Glycolipid 4 <=> UDP + Glycolipid 5 (R12080, EC 2.4.1.288). Catalysed by galactofuranosylgalactofuranosylrhamnosyl-N-acetylglucosaminyl-diphospho-decaprenol beta-1,5/1,6-galactofuranosyltransferase: ETW24_22135.
  1D-myo-Inositol 3-phosphate <=> myo-Inositol. 1D-myo-Inositol 3-phosphate + H2O <=> myo-Inositol + Orthophosphate (R01187, EC 3.1.3.25). Catalysed by myo-inositol-1(or 4)-monophosphatase: ETW24_11865, ETW24_18845.
  N4-Acetylaminobutanal <=> 4-Acetamidobutanoate. N4-Acetylaminobutanal + NAD+ + H2O <=> 4-Acetamidobutanoate + NADH + H+ (R05050, EC 1.2.1.3). Catalysed by aldehyde dehydrogenase (NAD+): ETW24_00090, ETW24_00140, ETW24_18540, ETW24_21055, ETW24_21140.
  5-Hydroxy-L-tryptophan <=> Serotonin. 5-Hydroxy-L-tryptophan <=> Serotonin + CO2 (R02701, EC 4.1.1.28). Catalysed by aromatic-L-amino-acid/L-tryptophan decarboxylase: ETW24_07495, ETW24_18115.
  3,4-Dihydroxy-L-phenylalanine <=> Dopamine. 3,4-Dihydroxy-L-phenylalanine <=> Dopamine + CO2 (R02080, EC 4.1.1.28). Catalysed by aromatic-L-amino-acid/L-tryptophan decarboxylase: ETW24_07495, ETW24_18115.

Name of this pathway: Metabolic pathways - Leisingera sp. NJS204
KEGG pathway lej01100
